# Phenylalanine metabolism - Sphingomonas sp. J315
KEGG pathway spjn00360
Organism: Sphingomonas sp. J315 (Prokaryotes > Bacteria > Alphaproteobacteria > Sphingomonas)
Projected from a reference pathway through KEGG orthologs, so not all of it need apply to this organism.
Only part of this genome's gene assignments is listed here.
Class: Metabolism > Amino acid metabolism

## Reactions
Phenylpyruvate <=> L-Phenylalanine. L-Phenylalanine + 2-Oxoglutarate <=> Phenylpyruvate + L-Glutamate (R00694, EC 2.6.1.9). Catalysed by histidinol-phosphate aminotransferase: hisC (LRS08_08650).
